SRR9220024.asm1 (Gibbons-Lab/2021_microbiome_course_data): Sterol Biosynthesis
Organism: an organism or community that the file does not name
7 reactions and 4 genes.
The model file names no subsystems; reactions are grouped by the subsystem or pathway that their identifiers have in BiGG, VMH, KEGG or MetaCyc, so a group may be only a fragment of its pathway.

reaction | equation | compartment | EC | gene rule | PMID
Hydroxymethylglutaryl CoA reductase | CoA + R Mevalonate + 2 NADP+ <-> 2 H+ + Hydroxymethylglutaryl CoA + 2 NADPH | cytosol | 1.1.1.34 | k141_53_48 | -
Mevalonate kinase  atp | ATP + R Mevalonate -> R 5 Phosphomevalonate + ADP + H+ | cytosol | 2.7.1.36 | k141_32_15 | -
Phosphomevalonate kinase | R 5 Phosphomevalonate + ATP -> R 5 Diphosphomevalonate + ADP | cytosol | 2.7.4.2 | k141_32_13 | -
Diphosphomevalonate decarboxylase | R 5 Diphosphomevalonate + ATP -> ADP + CO2 + Isopentenyl diphosphate + Phosphate | cytosol | 4.1.1.33 | k141_32_14 | -
Mevalonate kinase  ctp | CTP + R Mevalonate -> R 5 Phosphomevalonate + CDP + H+ | cytosol | 2.7.1.36 | k141_32_15 | -
Mevalonate kinase  gtp | GTP + R Mevalonate -> R 5 Phosphomevalonate + GDP + H+ | cytosol | 2.7.1.36 | k141_32_15 | -
Mevalonate kinase  utp | R Mevalonate + UTP -> R 5 Phosphomevalonate + H+ + UDP | cytosol | 2.7.1.36 | k141_32_15 | -

Genes: k141_32_14, k141_53_48, k141_32_15, k141_32_13